One subsystem of iRS605_fixed (opencobra/m_model_collection), a genome-scale metabolic model of an organism or community that the file does not name: 5 reactions.
The model file names no subsystems; reactions are grouped by the subsystem or pathway that their identifiers have in BiGG, VMH, KEGG or MetaCyc, so a group may be only a fragment of its pathway.

reaction | equation | compartment | EC | gene rule | PMID
malate synthase | Acetyl-CoA + H2O + Glyoxylate → L-Malate + H+ + CoA | cytosol | 2.3.3.9 | - | -
malic enzyme (NADP) | NADP+ + L-Malate → Pyruvate + NADPH + CO2 | cytosol | 1.1.1.40 | - | -
inorganic diphosphatase | H2O + Diphosphate → H+ + 2 Phosphate | cytosol | 3.6.1.1 | - | -
phosphoenolpyruvate carboxylase | Phosphoenolpyruvate + H2O + CO2 → Oxaloacetate + H+ + Phosphate | cytosol | 4.1.1.31 | - | -
phosphoenolpyruvate carboxykinase | ATP + Oxaloacetate → ADP + Phosphoenolpyruvate + CO2 | cytosol | 4.1.1.49 | - | -

Subsystem: Anaplerotic Reactions